pyruvate decarboxylation to acetyl CoA in an organism or community that the file does not name
Subsystem of GCA_000742135.1 (dienerlab/2026_strain_course), a genome-scale metabolic model of an organism or community that the file does not name. It holds 11 reactions and 18 genes.

1. pyruvate:NAD+ 2-oxidoreductase (CoA-acetylating), EC 1.2.1.104
   Pyruvate + NAD + CoA → CO2 + NADH + Acetyl-CoA  (cytosol)
   Genes: KN046818_1_575 and KN046818_1_721 and KN046818_1_722

2. acetyl-CoA:enzyme N6-(dihydrolipoyl)lysine S-acetyltransferase, EC 2.3.1.12
   Acetyl-CoA + Dihydrolipoamide ⇌ CoA + S-Acetyldihydrolipoamide  (cytosol)
   Genes: KN046818_1_1218 or KN046818_1_576 or KN046818_1_720

3. 2-(alpha-Hydroxyethyl)thiamine diphosphate:lipoamide, EC 1.2.4.1
   2-Hydroxyethyl-ThPP + Lipoamide ⇌ TPP + S-Acetyldihydrolipoamide  (cytosol)
   Genes: KN046818_1_721 and KN046818_1_722

4. pyruvate:thiamin diphosphate acetaldehydetransferase (decarboxylating), EC 1.2.4.1
   H+ + Pyruvate + TPP → CO2 + 2-Hydroxyethyl-ThPP  (cytosol)
   Genes: (KN046818_1_1381 or KN046818_1_4577 or KN046818_1_4752 or KN046818_1_539) and (KN046818_1_540 or KN046818_1_722) and KN046818_1_721

5. glycine synthase, EC 1.4.4.2
   NAD + Glycine + Tetrahydrofolate → CO2 + NH3 + NADH + 5-10-Methylenetetrahydrofolate  (cytosol)
   Genes: KN046818_1_3212 or KN046818_1_3222

6. Dihydrolipoamide:NAD+ oxidoreductase, EC 1.8.1.4
   NAD + Dihydrolipoamide ⇌ H+ + NADH + Lipoamide  (cytosol)
   Genes: KN046818_1_4360 or KN046818_1_4743 or KN046818_1_577 or KN046818_1_719

7. pyruvate:[dihydrolipoyllysine-residue acetyltransferase]-lipoyllysine 2-oxidoreductase (decarboxylating, acceptor-acetylating), EC 1.2.4.1
   H+ + Pyruvate + Lipoamide → CO2 + S-Acetyldihydrolipoamide  (cytosol)
   Genes: KN046818_1_721 and KN046818_1_722

8. 2-oxoadipate dehydrogenase complex, EC 1.2.4.2
   H+ + NAD + CoA + 2-Oxoadipate → CO2 + NADH + Glutaryl-CoA  (cytosol)
   Genes: KN046818_1_1217 or KN046818_1_1218 or KN046818_1_4360 or KN046818_1_4743 or KN046818_1_577 or KN046818_1_719

9. dihydrolipoylprotein:NAD+ oxidoreductase, EC 1.8.1.4
   NAD + Dihydrolipolprotein ⇌ H+ + NADH + Lipoylprotein  (cytosol)
   Genes: KN046818_1_4360 or KN046818_1_4743 or KN046818_1_577 or KN046818_1_719

10. 2-Oxoglutarate dehydrogenase complex, EC 1.2.4.2
   NAD + 2-Oxoglutarate + CoA → CO2 + NADH + Succinyl-CoA  (cytosol)
   Genes: KN046818_1_1217 or KN046818_1_1218 or KN046818_1_4360 or KN046818_1_4743 or KN046818_1_577 or KN046818_1_719

11. enzyme N6-(dihydrolipoyl)lysine:NAD+ oxidoreductase, EC 1.8.1.4
   NAD + Dihydrolipoamide-E ⇌ H+ + NADH + Enzyme N6-(lipoyl)lysine  (cytosol)
   Genes: KN046818_1_4360 or KN046818_1_4743 or KN046818_1_577 or KN046818_1_719